Cardiolipin Biosynthesis CL(20:4(5Z,8Z,11Z,14Z)/18:1(9Z)/16:1(9Z)/16:0) (SMP0699783)

Organism: Rattus norvegicus
Category: Metabolite Pathway / Metabolic
Propagated by homology from SMP0240907

Summary
Cardiolipin (CL) is an important component of the inner mitochondrial membrane where it constitutes about 20% of the total lipid composition. It is essential for the optimal function of numerous enzymes that are involved in mitochondrial energy metabolism (Wikipedia). Cardiolipin biosynthesis occurs mainly in the mitochondria, but there also exists an alternative synthesis route for CDP-diacylglycerol that takes place in the endoplasmic reticulum. This second route may supplement this pathway. All membrane-localized enzymes are coloured dark green in the image. First, dihydroxyacetone phosphate (or glycerone phosphate) from glycolysis is used by the cytosolic enzyme glycerol-3-phosphate dehydrogenase [NAD(+)] to synthesize sn-glycerol 3-phosphate. Second, the mitochondrial outer membrane enzyme glycerol-3-phosphate acyltransferase esterifies an acyl-group to the sn-1 position of sn-glycerol 3-phosphate to form 1-acyl-sn-glycerol 3-phosphate (lysophosphatidic acid or LPA). Third, the enzyme 1-acyl-sn-glycerol-3-phosphate acyltransferase converts LPA into phosphatidic acid (PA or 1,2-diacyl-sn-glycerol 3-phosphate) by esterifying an acyl-group to the sn-2 position of the glycerol backbone. PA is then transferred to the inner mitochondrial membrane to continue cardiolipin synthesis. Fourth, magnesium-dependent phosphatidate cytidylyltransferase catalyzes the conversion of PA into CDP-diacylglycerol. Fifth, CDP-diacylglycerol--glycerol-3-phosphate 3-phosphatidyltransferase synthesizes phosphatidylglycerophosphate (PGP). Sixth, phosphatidylglycerophosphatase and protein-tyrosine phosphatase dephosphorylates PGP to form phosphatidylglycerol (PG). Last, cardiolipin synthase catalyzes the synthesis of cardiolipin by transferring a phosphatidyl group from a second CDP-diacylglycerol to PG. It requires a divalent metal cation cofactor.

References
PMID 15057822, PMID 22673903, PMID 15489334, PMID 15632090